Glycerolipid metabolism - Thalassotalea sp. PS06
KEGG pathway thap00561
Organism: Thalassotalea sp. PS06 (Prokaryotes > Bacteria > other Gammaproteobacteria > Thalassotalea)
Derived from the reference map by orthology, which does not show that the pathway is active here.
Class: Metabolism > Lipid metabolism

## Reactions
sn-Glycerol 3-phosphate => 1-Acyl-sn-glycerol 3-phosphate. sn-Glycerol 3-phosphate + Acyl-CoA <=> 1-Acyl-sn-glycerol 3-phosphate + CoA (R00851, EC 2.3.1.15). Catalysed by glycerol-3-phosphate O-acyltransferase: plsB (FNC98_15285).
1-Acyl-sn-glycerol 3-phosphate => Phosphatidate. Phosphatidate + CoA <=> 1-Acyl-sn-glycerol 3-phosphate + Acyl-CoA (R02241, EC 2.3.1.51). Catalysed by 1-acyl-sn-glycerol-3-phosphate acyltransferase: FNC98_13410.
Acyl phosphate + sn-Glycerol 3-phosphate => 1-Acyl-sn-glycerol 3-phosphate. Acyl phosphate + sn-Glycerol 3-phosphate <=> 1-Acyl-sn-glycerol 3-phosphate + Orthophosphate (R12241, EC 2.3.1.275). Catalysed by acyl phosphate:glycerol-3-phosphate acyltransferase: plsY (FNC98_13590).
1,2-Diacyl-sn-glycerol => Phosphatidate. ATP + 1,2-Diacyl-sn-glycerol <=> ADP + Phosphatidate (R02240, EC 2.7.1.107). Catalysed by diacylglycerol kinase (ATP): FNC98_05970.
D-Glyceraldehyde <=> D-Glycerate. D-Glyceraldehyde + NAD+ + H2O <=> D-Glycerate + NADH + H+ (R01752, EC 1.2.1.3). Catalysed by aldehyde dehydrogenase (NAD+): FNC98_11105.
D-Glycerate => 2-Phospho-D-glycerate. D-Glycerate + ATP <=> 2-Phospho-D-glycerate + ADP (R08572, EC 2.7.1.165). Catalysed by glycerate 2-kinase: FNC98_00800.
Acyl-[acyl-carrier protein] => Acyl phosphate. Acyl-[acyl-carrier protein] + Orthophosphate <=> Acyl phosphate + Acyl-carrier protein (R12240, EC 2.3.1.274). Catalysed by phosphate acyltransferase: plsX (FNC98_07145).
